Thiamine metabolism in Parasphaerochaeta coccoides DSM 17374
Subsystem of KBase model GCF_000208385.1, a genome-scale metabolic model of Parasphaerochaeta coccoides DSM 17374. It holds 4 reactions.
The model file names no subsystems; reactions are grouped by the subsystem or pathway that their identifiers have in BiGG, VMH, KEGG or MetaCyc, so a group may be only a fragment of its pathway.

- ATP + H+ + 4-Amino-5-phosphomethyl-2-methylpyrimidine => ADP + 4-Amino-2-methyl-5-diphosphomethylpyrimidine in the cytosol. ATP:4-amino-2-methyl-5-phosphomethylpyrimidine phosphotransferase (EC 2.7.4.7), no gene assigned. KEGG R04509.
- 4-Methyl-5--2-phosphoethyl-thiazole + 4-Amino-2-methyl-5-diphosphomethylpyrimidine => PPi + Thiamine phosphate in the cytosol. 2-methyl-4-amino-5-hydroxymethylpyrimidine-diphosphate:4-methyl-5-(2-phosphoethyl)-thiazole 2-methyl-4-aminopyridine-5-methenyltransferase (EC 2.5.1.3), no gene assigned. KEGG R03223.
- ATP + H+ + Thiamine phosphate => ADP + TPP in the cytosol. ATP:thiamin-phosphate phosphotransferase (EC 2.7.4.16), no gene assigned. KEGG R00617.
- Pyruvate + H+ + Glyceraldehyde3-phosphate => CO2 + 1-deoxy-D-xylulose5-phosphate in the cytosol. 1-Deoxy-D-xylulose-5-phosphate pyruvate-lyase (carboxylating) (EC 2.2.1.7), no gene assigned. KEGG R05636.